A KEGG organism pathway
Organism: Thermotoga maritima MSB8 (Prokaryotes > Bacteria > Thermotogota > Thermotoga) (part 5 of 5)
Projected from a reference pathway through KEGG orthologs, so not all of it need apply to this organism.

## Further reactions
Nicotinate D-ribonucleotide <=> Deamino-NAD+. Deamino-NAD+ + H2O <=> AMP + Nicotinate D-ribonucleotide (R03004, EC 3.6.1.9). Catalysed by nucleoside triphosphate diphosphatase: Tmari_0915.
Nicotinate D-ribonucleotide <=> Nicotinate D-ribonucleoside. Nicotinate D-ribonucleotide + H2O <=> Nicotinate D-ribonucleoside + Orthophosphate (R03346, EC 3.1.3.5). Catalysed by 5'/3'-nucleotidase: Tmari_1671; 5'-nucleotidase / UDP-sugar diphosphatase: UDP-sugar hydrolase.
Nicotinate D-ribonucleoside <=> Nicotinate. Nicotinate D-ribonucleoside + Orthophosphate <=> Nicotinate + alpha-D-Ribose 1-phosphate + H+ (R02295, EC 2.4.2.1). Catalysed by purine-nucleoside phosphorylase: Tmari_1604, Tmari_1745.
NAD+ <=> NADP+. ATP + NAD+ <=> ADP + NADP+ (R00104, EC 2.7.1.23). Catalysed by NAD+ kinase: Tmari_1741.
NAD+ <=> Nicotinamide. NAD+ + Histone N6-acetyl-L-lysine + H2O <=> Nicotinamide + Histone-L-lysine + O-Acetyl-ADP-ribose + H+ (R10633, EC 2.3.1.286). Catalysed by NAD-dependent protein deacetylase/lipoamidase: Tmari_0487.
NAD+ <=> Nicotinamide. NAD+ + Protein N6-acetyl-L-lysine + H2O <=> Nicotinamide + Protein lysine + O-Acetyl-ADP-ribose + H+ (R10634, EC 2.3.1.286). Catalysed by NAD-dependent protein deacetylase/lipoamidase: Tmari_0487.
dGDP <=> dGTP. dGTP + Pyruvate <=> dGDP + Phosphoenolpyruvate (R01858, EC 2.7.1.40). Catalysed by pyruvate kinase: Tmari_0206.
dGDP <=> dGMP. ATP + dGMP <=> ADP + dGDP (R02090, EC 2.7.4.8). Catalysed by guanylate kinase: Tmari_1697.
dCDP <=> dCMP. ATP + dCMP <=> ADP + dCDP (R01665, EC 2.7.4.25). Catalysed by CMP/dCMP kinase: Tmari_1449.
1,4-beta-D-Mannan <=> D-Mannose. 1,4-beta-D-Mannan + (n-1) H2O <=> n D-Mannose (R01332, EC 3.2.1.78). Catalysed by mannan endo-1,4-beta-mannosidase: Tmari_1234.
4-Guanidinobutanamide <=> 4-Guanidinobutanoate. 4-Guanidinobutanamide + H2O <=> 4-Guanidinobutanoate + Ammonia (R03180, EC 3.5.1.4). Catalysed by amidase: Tmari_0117.
Indole <=> L-Tryptophan. L-Serine + Indole <=> L-Tryptophan + H2O (R00674, EC 4.2.1.20). Catalysed by tryptophan synthase alpha chain: Tmari_0135; tryptophan synthase beta chain: Tmari_0136; tryptophan synthase beta chain: Tmari_0536.
D-Gluconic acid <=> 6-Phospho-D-gluconate. ATP + D-Gluconic acid <=> ADP + 6-Phospho-D-gluconate (R01737, EC 2.7.1.12). Catalysed by gluconokinase: Tmari_0440.
O-Phospho-L-serine <=> L-Cysteine. O-Phospho-L-serine + Hydrogen sulfide <=> L-Cysteine + Orthophosphate (R07274, EC 2.5.1.47). Catalysed by cysteine synthase: Tmari_0665.
Thymine <=> Thymidine. Thymidine + Orthophosphate <=> Thymine + 2-Deoxy-D-ribose 1-phosphate (R01570, EC 2.4.2.2). Catalysed by pyrimidine-nucleoside phosphorylase: Tmari_1662.
Thymidine <=> dTMP. ATP + Thymidine <=> ADP + dTMP (R01567, EC 2.7.1.21). Catalysed by thymidine kinase: Tmari_0398.
dTTP <=> dTMP. dTTP + H2O <=> dTMP + Diphosphate (R11323, EC 3.6.1.9, 3.6.1.-). Catalysed by nucleoside triphosphate diphosphatase: Tmari_0915; nucleoside triphosphate pyrophosphatase: Tmari_1564.
Thymidine <=> dTMP. dTMP + H2O <=> Thymidine + Orthophosphate (R01569, EC 3.1.3.5). Catalysed by 5'/3'-nucleotidase: Tmari_1671; 5'-nucleotidase / UDP-sugar diphosphatase: UDP-sugar hydrolase.
Biotin <=> Biotinyl-5'-AMP. ATP + Biotin <=> Diphosphate + Biotinyl-5'-AMP (R01074, EC 6.3.4.15). Catalysed by BirA family transcriptional regulator, biotin operon repressor / biotin---[acetyl-CoA-carboxylase] ligase: Tmari_0222.
Biotinyl-5'-AMP <=> Holo-[carboxylase]. Biotinyl-5'-AMP + Apo-[carboxylase] <=> AMP + Holo-[carboxylase] (R05145, EC 6.3.4.15). Catalysed by BirA family transcriptional regulator, biotin operon repressor / biotin---[acetyl-CoA-carboxylase] ligase: Tmari_0222.
Starch <=> Dextrin. Starch <=> Dextrin + Maltose (R02112, EC 3.2.1.1, 3.2.1.133). Catalysed by alpha-amylase: Tmari_1659, Tmari_1848; cyclomaltodextrinase / maltogenic alpha-amylase / neopullulanase: Tmari_1844.
Cyclomaltodextrin <=> Maltodextrin. Cyclomaltodextrin + H2O <=> Maltodextrin (R03122, EC 3.2.1.54). Catalysed by cyclomaltodextrinase / maltogenic alpha-amylase / neopullulanase: Tmari_1844.
Maltodextrin <=> Maltose. Maltodextrin + H2O <=> Maltose (R11262, EC 3.2.1.1, 3.2.1.133). Catalysed by alpha-amylase: Tmari_1659, Tmari_1848; cyclomaltodextrinase / maltogenic alpha-amylase / neopullulanase: Tmari_1844.
Maltose <=> D-Glucose. Amylose + n D-Glucose <=> n Maltose (R05196, EC 2.4.1.25). Catalysed by 4-alpha-glucanotransferase: Tmari_0362.
S-Adenosyl-L-homocysteine <=> S-Inosyl-L-homocysteine. S-Adenosyl-L-homocysteine + H2O <=> S-Inosyl-L-homocysteine + Ammonia (R00193, EC 3.5.4.28). Catalysed by 5-methylthioadenosine/S-adenosylhomocysteine deaminase: S-adenosylhomocysteine deaminase.
Tetrahydrobiopterin <=> 7,8-Dihydrobiopterin. Tetrahydrobiopterin + NADP+ <=> 7,8-Dihydrobiopterin + NADPH + H+ (R11765, EC 1.5.1.3). Catalysed by dihydrofolate reductase: Tmari_1650.
Naringenin <=> Naringenin 7-O-beta-D-glucoside. Naringenin 7-O-beta-D-glucoside + H2O <=> Naringenin + beta-D-Glucose (R13081, EC 3.2.1.21). Catalysed by beta-glucosidase: Tmari_0022, Tmari_0073; beta-glucosidase: Tmari_1862.
(S)-4-Hydroxymandelonitrile <=> Dhurrin. Dhurrin + H2O <=> (S)-4-Hydroxymandelonitrile + beta-D-Glucose (R10035, EC 3.2.1.21). Catalysed by beta-glucosidase: Tmari_0022, Tmari_0073; beta-glucosidase: Tmari_1862.
L-Ribulose 5-phosphate <=> L-Ribulose. ATP + L-Ribulose <=> ADP + L-Ribulose 5-phosphate (R02439, EC 2.7.1.16). Catalysed by ribulokinase: Tmari_0282.
Propanoate <=> Propanoyl phosphate. ATP + Propanoate <=> ADP + Propanoyl phosphate (R01353, EC 2.7.2.1). Catalysed by acetate kinase: Tmari_0272.
D-Tagatose 6-phosphate <=> D-Tagatose 1,6-bisphosphate. D-Tagatose 6-phosphate + ATP <=> D-Tagatose 1,6-bisphosphate + ADP (R03236, EC 2.7.1.11). Catalysed by 6-phosphofructokinase 1: Tmari_0207; ATP-dependent phosphofructokinase / diphosphate-dependent phosphofructokinase: Tmari_0287.
D-Tagatose 6-phosphate <=> D-Tagatose 1,6-bisphosphate. CTP + D-Tagatose 6-phosphate <=> CDP + D-Tagatose 1,6-bisphosphate (R03237, EC 2.7.1.11). Catalysed by 6-phosphofructokinase 1: Tmari_0207.
D-Tagatose 6-phosphate <=> D-Tagatose 1,6-bisphosphate. UTP + D-Tagatose 6-phosphate <=> UDP + D-Tagatose 1,6-bisphosphate (R03238, EC 2.7.1.11). Catalysed by 6-phosphofructokinase 1: Tmari_0207.
D-Tagatose 6-phosphate <=> D-Tagatose 1,6-bisphosphate. ITP + D-Tagatose 6-phosphate <=> IDP + D-Tagatose 1,6-bisphosphate (R03239, EC 2.7.1.11). Catalysed by 6-phosphofructokinase 1: Tmari_0207.
myo-Inositol 4-phosphate <=> myo-Inositol. myo-Inositol 4-phosphate + H2O <=> myo-Inositol + Orthophosphate (R01186, EC 3.1.3.25). Catalysed by myo-inositol-1(or 4)-monophosphatase: Tmari_1421.
1D-myo-Inositol 3-phosphate <=> CDP-1L-myo-inositol. CTP + 1D-myo-Inositol 3-phosphate <=> Diphosphate + CDP-1L-myo-inositol (R09669, EC 2.7.7.74). Catalysed by 1L-myo-inositol 1-phosphate cytidylyltransferase: Tmari_1425.
CDP-1L-myo-inositol <=> Bis(1L-myo-inositol)-3,1'-phosphate 1-phosphate. CDP-1L-myo-inositol + 1D-myo-Inositol 3-phosphate <=> CMP + Bis(1L-myo-inositol)-3,1'-phosphate 1-phosphate (R09670, EC 2.7.8.34). Catalysed by CDP-L-myo-inositol myo-inositolphosphotransferase: Tmari_1424.
Glycerone <=> Glycerol. Glycerol + NAD+ <=> Glycerone + NADH + H+ (R01034, EC 1.1.1.6). Catalysed by glycerol dehydrogenase: Tmari_0420.
3,4-Dihydroxymandelaldehyde <=> 3,4-Dihydroxyphenylethyleneglycol. 3,4-Dihydroxyphenylethyleneglycol + NAD+ <=> 3,4-Dihydroxymandelaldehyde + NADH + H+ (R04880, EC 1.1.1.1). Catalysed by alcohol dehydrogenase: Alcohol dehydrogenase, Tmari_0922.
3'-Phosphoadenylyl sulfate <=> Adenylyl sulfate. 3'-Phosphoadenylyl sulfate + H2O <=> Adenylyl sulfate + Orthophosphate (R00508, EC 3.1.3.7). Catalysed by bifunctional oligoribonuclease and PAP phosphatase NrnA: Tmari_1603.
D-Galactose <=> D-Tagatose (R13545, EC 5.3.1.4). Catalysed by L-arabinose isomerase: Tmari_0274.
Arabinan <=> L-Arabinose. Arabinan + H2O <=> Arabinan + L-Arabinose (R01762, EC 3.2.1.55). Catalysed by alpha-L-arabinofuranosidase: Tmari_0279.
Lactose <=> alpha-D-Glucose + D-Galactose. Lactose + H2O <=> alpha-D-Glucose + D-Galactose (R01678, EC 3.2.1.23). Catalysed by beta-galactosidase: Tmari_1200.
Raffinose <=> Sucrose. Raffinose + H2O <=> D-Galactose + Sucrose (R01103, EC 3.2.1.22). Catalysed by alpha-galactosidase: Tmari_1199.
Raffinose <=> Melibiose. Raffinose + H2O <=> Melibiose + D-Fructose (R02410, EC 3.2.1.26). Catalysed by beta-fructofuranosidase: Tmari_1420.
Melibiose <=> D-Glucose. Melibiose + H2O <=> D-Galactose + D-Glucose (R01101, EC 3.2.1.22). Catalysed by alpha-galactosidase: Tmari_1199.
Stachyose <=> D-Gal alpha 1->6D-Gal alpha 1->6D-Glucose. Stachyose + H2O <=> D-Gal alpha 1->6D-Gal alpha 1->6D-Glucose + D-Fructose (R03635, EC 3.2.1.26). Catalysed by beta-fructofuranosidase: Tmari_1420.
D-Gal alpha 1->6D-Gal alpha 1->6D-Glucose <=> D-Galactose. D-Gal alpha 1->6D-Gal alpha 1->6D-Glucose + H2O <=> D-Galactose + Melibiose (R05549, EC 3.2.1.22). Catalysed by alpha-galactosidase: Tmari_1199.
Raffinose <=> Stachyose. Stachyose + H2O <=> Raffinose + D-Galactose (R03634, EC 3.2.1.22). Catalysed by alpha-galactosidase: Tmari_1199.
sn-Glycerol 3-phosphate <=> Glycerone phosphate. sn-Glycerol 3-phosphate + NAD+ <=> Glycerone phosphate + NADH + H+ (R00842, EC 1.1.1.94). Catalysed by glycerol-3-phosphate dehydrogenase (NAD(P)+): Tmari_0376.
sn-Glycerol 3-phosphate <=> Glycerone phosphate. sn-Glycerol 3-phosphate + NADP+ <=> Glycerone phosphate + NADPH + H+ (R00844, EC 1.1.1.94). Catalysed by glycerol-3-phosphate dehydrogenase (NAD(P)+): Tmari_0376.
sn-Glycerol 3-phosphate <=> Glycerol. ATP + Glycerol <=> ADP + sn-Glycerol 3-phosphate (R00847, EC 2.7.1.30). Catalysed by glycerol kinase: Tmari_0954, Tmari_1436.
sn-Glycerol 3-phosphate <=> Glycerone phosphate. sn-Glycerol 3-phosphate + FAD <=> Glycerone phosphate + FADH2 (R00848, EC 1.1.5.3). Catalysed by glycerol-3-phosphate dehydrogenase: Tmari_1438.
sn-Glycerol 3-phosphate <=> 1-Acyl-sn-glycerol 3-phosphate. Acyl phosphate + sn-Glycerol 3-phosphate <=> 1-Acyl-sn-glycerol 3-phosphate + Orthophosphate (R12241, EC 2.3.1.275). Catalysed by acyl phosphate:glycerol-3-phosphate acyltransferase: Tmari_1289, Tmari_1453.
Diglucosyldiacylglycerol <=> Glycerophosphoglycoglycerolipid. Phosphatidylglycerol + Diglucosyldiacylglycerol <=> 1,2-Diacyl-sn-glycerol + Glycerophosphoglycoglycerolipid (R05081, EC 2.7.8.20). Catalysed by lipoteichoic acid synthase: Tmari_1711.
alpha-Kojibiosyldiacylglycerol <=> Glycerophosphoglycoglycerolipid. Phosphatidylglycerol + alpha-Kojibiosyldiacylglycerol <=> 1,2-Diacyl-sn-glycerol + Glycerophosphoglycoglycerolipid (R10849, EC 2.7.8.20). Catalysed by lipoteichoic acid synthase: Tmari_1711.
[Glycine cleavage system H]-N6-octanoyl-L-lysine <=> Dihydrolipoylprotein (R12691). Catalysed by lipoyl synthase: Tmari_1892; lipoyl synthase: Tmari_0241.
N-Acetyl-D-glucosamine 6-phosphate <=> D-Glucosamine 6-phosphate. N-Acetyl-D-glucosamine 6-phosphate + H2O <=> D-Glucosamine 6-phosphate + Acetate (R02059, EC 3.5.1.25). Catalysed by N-acetylglucosamine-6-phosphate deacetylase: Tmari_0815.
Lactosylceramide <=> Globotriaosylceramide. H2O + Globotriaosylceramide <=> D-Galactose + Lactosylceramide (R05961, EC 3.2.1.22). Catalysed by alpha-galactosidase: Tmari_1199.
Pectate <=> 4-(4-Deoxy-alpha-D-gluc-4-enuronosyl)-D-galacturonate. Pectate <=> 4-(4-Deoxy-alpha-D-gluc-4-enuronosyl)-D-galacturonate + Pectate (R02361, EC 4.2.2.2). Catalysed by pectate lyase: Tmari_0430.
CDP-diacylglycerol <=> Phosphatidylglycerophosphate. CDP-diacylglycerol + sn-Glycerol 3-phosphate <=> CMP + Phosphatidylglycerophosphate (R01801, EC 2.7.8.5). Catalysed by CDP-diacylglycerol---glycerol-3-phosphate 3-phosphatidyltransferase: Tmari_1876.
D-Glucose 6-phosphate <=> D-Glucose. ATP + D-Glucose <=> ADP + D-Glucose 6-phosphate (R00299, EC 2.7.1.2). Catalysed by glucokinase: Tmari_1477.
D-Glucose 6-phosphate <=> D-Fructose 6-phosphate (R00771, EC 5.3.1.9). Catalysed by glucose-6-phosphate isomerase: Tmari_1392.
D-Glucose 6-phosphate <=> 1D-myo-Inositol 3-phosphate (R07324, EC 5.5.1.4). Catalysed by myo-inositol-1-phosphate synthase: Tmari_1426.
Lactosylceramide <=> Glucosylceramide. Lactosylceramide + H2O <=> Glucosylceramide + D-Galactose (R03355, EC 3.2.1.23). Catalysed by beta-galactosidase: Tmari_1200.
L-Fucose <=> L-Fuculose (R03163, EC 5.3.1.25, 5.3.1.3). Catalysed by L-fucose/D-arabinose isomerase: Tmari_0305.
4-Hydroxy-2-oxoglutarate <=> Glyoxylate. 4-Hydroxy-2-oxoglutarate <=> Pyruvate + Glyoxylate (R00470, EC 4.1.3.42). Catalysed by 2-dehydro-3-deoxyphosphogluconate aldolase / (4S)-4-hydroxy-2-oxoglutarate aldolase: Tmari_0063.
ITP <=> IMP. ITP + H2O <=> IMP + Diphosphate (R00720, EC 3.6.1.66). Catalysed by XTP/dITP diphosphohydrolase: Tmari_0157; nucleoside triphosphate diphosphatase: Tmari_0915.
Ethanol <=> Acetaldehyde. Ethanol + NAD+ <=> Acetaldehyde + NADH + H+ (R00754, EC 1.1.1.1). Catalysed by alcohol dehydrogenase: Alcohol dehydrogenase, Tmari_0922.
D-Ribose <=> D-Ribose 5-phosphate. ATP + D-Ribose <=> ADP + D-Ribose 5-phosphate (R01051, EC 2.7.1.15). Catalysed by ribokinase: Tmari_0962.
ADP-ribose <=> D-Ribose 5-phosphate. ADP-ribose + H2O <=> AMP + D-Ribose 5-phosphate (R01054, EC 3.6.1.13, 3.6.1.-). Catalysed by ADP-ribose diphosphatase: Tmari_1188.
Butanoylphosphate <=> Butanoyl-CoA. Butanoyl-CoA + Orthophosphate <=> CoA + Butanoylphosphate (R01174, EC 2.3.1.19). Catalysed by phosphate butyryltransferase: Tmari_1763.
O-Acetyl-L-homoserine <=> L-Homocysteine. O-Acetyl-L-homoserine + Hydrogen sulfide <=> L-Homocysteine + Acetate (R01287, EC 2.5.1.49). Catalysed by O-acetylhomoserine (thiol)-lyase: Tmari_0884.
D-Xylose <=> D-Xylulose (R01432, EC 5.3.1.5). Catalysed by xylose isomerase: Tmari_1676.
Cob(I)alamin <=> Cobamide coenzyme. ATP + Cob(I)alamin <=> Triphosphate + Cobamide coenzyme (R01492, EC 2.5.1.17). Catalysed by cob(I)alamin adenosyltransferase: Tmari_1472.
Deoxycytidine <=> dCMP. dCMP + H2O <=> Deoxycytidine + Orthophosphate (R01664, EC 3.1.3.5). Catalysed by 5'/3'-nucleotidase: Tmari_1671; 5'-nucleotidase / UDP-sugar diphosphatase: UDP-sugar hydrolase.
Butanoylphosphate <=> Butanoic acid. ATP + Butanoic acid <=> ADP + Butanoylphosphate (R01688, EC 2.7.2.7). Catalysed by butyrate kinase: Tmari_1762, Tmari_1764.
(R)-S-Lactoylglutathione <=> (R)-Lactate. (R)-S-Lactoylglutathione + H2O <=> Glutathione + (R)-Lactate (R01736, EC 3.1.2.6). Catalysed by hydroxyacylglutathione hydrolase: Tmari_1303.
O-Acetyl-L-homoserine <=> L-Homoserine. Acetyl-CoA + L-Homoserine <=> CoA + O-Acetyl-L-homoserine (R01776, EC 2.3.1.31). Catalysed by homoserine O-succinyltransferase/O-acetyltransferase: Tmari_0883.
O-Acetyl-L-homoserine <=> L-Homocysteine. O-Acetyl-L-homoserine + Thiosulfate + Thioredoxin + H+ <=> L-Homocysteine + Sulfite + Thioredoxin disulfide + Acetate (R02026). Catalysed by O-acetylhomoserine (thiol)-lyase: Tmari_0884.
(S)-Lactaldehyde <=> Methylglyoxal. (S)-Lactaldehyde + NAD+ <=> Methylglyoxal + NADH + H+ (R10715, EC 1.1.1.6). Catalysed by glycerol dehydrogenase: Tmari_0420.
Nicotinamide-beta-riboside <=> Nicotinamide. Nicotinamide-beta-riboside + Orthophosphate <=> Nicotinamide + alpha-D-Ribose 1-phosphate (R02294, EC 2.4.2.1). Catalysed by purine-nucleoside phosphorylase: Tmari_1604, Tmari_1745.
Nicotinamide-beta-riboside <=> Nicotinamide D-ribonucleotide. Nicotinamide D-ribonucleotide + H2O <=> Nicotinamide-beta-riboside + Orthophosphate (R02323, EC 3.1.3.5). Catalysed by 5'/3'-nucleotidase: Tmari_1671; 5'-nucleotidase / UDP-sugar diphosphatase: UDP-sugar hydrolase.
Nicotinamide D-ribonucleotide <=> NAD+. NAD+ + H2O <=> AMP + Nicotinamide D-ribonucleotide (R00103, EC 3.6.1.9). Catalysed by nucleoside triphosphate diphosphatase: Tmari_0915.
Nicotinamide D-ribonucleotide <=> NAD+. ATP + Nicotinamide D-ribonucleotide <=> Diphosphate + NAD+ (R00137, EC 2.7.7.18). Catalysed by nicotinate-nucleotide adenylyltransferase: Tmari_0094.
L-Rhamnose <=> L-Rhamnulose (R02437, EC 5.3.1.14). Catalysed by L-rhamnose isomerase / sugar isomerase: Tmari_1075.
L-Rhamnulose <=> L-Rhamnulose 1-phosphate. ATP + L-Rhamnulose <=> ADP + L-Rhamnulose 1-phosphate (R03014, EC 2.7.1.5). Catalysed by rhamnulokinase: Tmari_1077.
L-Rhamnulose 1-phosphate <=> Glycerone phosphate. L-Rhamnulose 1-phosphate <=> Glycerone phosphate + (S)-Lactaldehyde (R02263, EC 4.1.2.19). Catalysed by rhamnulose-1-phosphate aldolase: Tmari_1076.
Deoxycytidine <=> Deoxyuridine. Deoxycytidine + H2O <=> Deoxyuridine + Ammonia (R02485, EC 3.5.4.5). Catalysed by cytidine deaminase: Tmari_0848.
Deoxyuridine <=> dUMP. ATP + Deoxyuridine <=> ADP + dUMP (R02099, EC 2.7.1.21). Catalysed by thymidine kinase: Tmari_0398.
Deoxyuridine <=> dUMP. dUMP + H2O <=> Deoxyuridine + Orthophosphate (R02102, EC 3.1.3.5). Catalysed by 5'/3'-nucleotidase: Tmari_1671; 5'-nucleotidase / UDP-sugar diphosphatase: UDP-sugar hydrolase.
Deoxyuridine <=> Uracil. Deoxyuridine + Orthophosphate <=> Uracil + 2-Deoxy-D-ribose 1-phosphate (R02484, EC 2.4.2.2, 2.4.2.1). Catalysed by pyrimidine-nucleoside phosphorylase: Tmari_1662; purine-nucleoside phosphorylase: Tmari_1604, Tmari_1745.
beta-D-Fructose 6-phosphate <=> alpha-D-Glucose 6-phosphate. alpha-D-Glucose 6-phosphate <=> beta-D-Fructose 6-phosphate (R02740, EC 5.3.1.9). Catalysed by glucose-6-phosphate isomerase: Tmari_1392.
2-Deoxy-D-ribose 1-phosphate <=> 2-Deoxy-D-ribose 5-phosphate (R02749, EC 5.4.2.7). Catalysed by phosphopentomutase: Tmari_0165.
2-Deoxy-D-ribose 5-phosphate <=> D-Glyceraldehyde 3-phosphate. 2-Deoxy-D-ribose 5-phosphate <=> D-Glyceraldehyde 3-phosphate + Acetaldehyde (R01066, EC 4.1.2.4). Catalysed by deoxyribose-phosphate aldolase: Tmari_1567.
2-Deoxy-D-ribose 5-phosphate <=> Deoxyribose. 2-Deoxy-D-ribose 5-phosphate + ADP <=> Deoxyribose + ATP (R02750, EC 2.7.1.15). Catalysed by ribokinase: Tmari_0962.
3-Oxoacyl-[acyl-carrier protein] <=> (3R)-3-Hydroxyacyl-[acyl-carrier protein]. (3R)-3-Hydroxyacyl-[acyl-carrier protein] + NADP+ <=> 3-Oxoacyl-[acyl-carrier protein] + NADPH + H+ (R02767, EC 1.1.1.100). Catalysed by 3-oxoacyl-[acyl-carrier protein] reductase: Tmari_1176, Tmari_1732.
(3R)-3-Hydroxyacyl-[acyl-carrier protein] <=> trans-2,3-Dehydroacyl-[acyl-carrier protein]. (3R)-3-Hydroxyacyl-[acyl-carrier protein] <=> trans-2,3-Dehydroacyl-[acyl-carrier protein] + H2O (R10208, EC 4.2.1.59). Catalysed by 3-hydroxyacyl-[acyl-carrier-protein] dehydratase: Tmari_0802.
UDP-N-acetylmuramoyl-L-alanine <=> UDP-N-acetylmuramoyl-L-alanyl-D-glutamate. ATP + UDP-N-acetylmuramoyl-L-alanine + D-Glutamate <=> ADP + Orthophosphate + UDP-N-acetylmuramoyl-L-alanyl-D-glutamate (R02783, EC 6.3.2.9). Catalysed by UDP-N-acetylmuramoylalanine--D-glutamate ligase: Tmari_0232.
UDP-N-acetylmuramoyl-L-alanyl-gamma-D-glutamyl-L-lysine <=> UDPMurNAc(oyl-L-Ala-D-gamma-Glu-L-Lys-D-Ala-D-Ala). ATP + UDP-N-acetylmuramoyl-L-alanyl-gamma-D-glutamyl-L-lysine + D-Alanyl-D-alanine <=> ADP + Orthophosphate + UDPMurNAc(oyl-L-Ala-D-gamma-Glu-L-Lys-D-Ala-D-Ala) (R04573, EC 6.3.2.10). Catalysed by UDP-N-acetylmuramoyl-tripeptide--D-alanyl-D-alanine ligase: Tmari_0234.
UDPMurNAc(oyl-L-Ala-D-gamma-Glu-L-Lys-D-Ala-D-Ala) <=> MurAc(oyl-L-Ala-D-gamma-Glu-L-Lys-D-Ala-D-Ala)-diphospho-undecaprenol. UDPMurNAc(oyl-L-Ala-D-gamma-Glu-L-Lys-D-Ala-D-Ala) + di-trans,poly-cis-Undecaprenyl phosphate <=> UMP + MurAc(oyl-L-Ala-D-gamma-Glu-L-Lys-D-Ala-D-Ala)-diphospho-undecaprenol (R05629, EC 2.7.8.13). Catalysed by phospho-N-acetylmuramoyl-pentapeptide-transferase: Tmari_0233.
MurAc(oyl-L-Ala-D-gamma-Glu-L-Lys-D-Ala-D-Ala)-diphospho-undecaprenol <=> Undecaprenyl-diphospho-N-acetylmuramoyl-(N-acetylglucosamine)-L-alanyl-gamma-D-glutamyl-L-lysyl-D-alanyl-D-alanine. MurAc(oyl-L-Ala-D-gamma-Glu-L-Lys-D-Ala-D-Ala)-diphospho-undecaprenol + UDP-N-acetyl-alpha-D-glucosamine <=> Undecaprenyl-diphospho-N-acetylmuramoyl-(N-acetylglucosamine)-L-alanyl-gamma-D-glutamyl-L-lysyl-D-alanyl-D-alanine + UDP (R05662, EC 2.4.1.227). Catalysed by UDP-N-acetylglucosamine--N-acetylmuramyl-(pentapeptide) pyrophosphoryl-undecaprenol N-acetylglucosamine transferase: Tmari_0230.
XTP <=> Xanthosine 5'-phosphate. XTP + H2O <=> Xanthosine 5'-phosphate + Diphosphate (R02720, EC 3.6.1.66). Catalysed by XTP/dITP diphosphohydrolase: Tmari_0157.
Pantetheine <=> Pantetheine 4'-phosphate. ATP + Pantetheine <=> ADP + Pantetheine 4'-phosphate (R02971, EC 2.7.1.33). Catalysed by type III pantothenate kinase: Tmari_0885.
3-Mercaptolactate <=> Mercaptopyruvate. 3-Mercaptolactate + NAD+ <=> Mercaptopyruvate + NADH + H+ (R03104, EC 1.1.1.27). Catalysed by L-lactate dehydrogenase: Tmari_1882.
UDP-N-acetylmuramoyl-L-alanine <=> UDP-N-acetylmuramate. ATP + UDP-N-acetylmuramate + L-Alanine <=> ADP + Orthophosphate + UDP-N-acetylmuramoyl-L-alanine (R03193, EC 6.3.2.8). Catalysed by UDP-N-acetylmuramate--alanine ligase: Tmari_0229.
3'-AMP <=> Adenosine. 3'-AMP + H2O <=> Adenosine + Orthophosphate (R01562, EC 3.1.3.6). Catalysed by 5'/3'-nucleotidase: Tmari_1671.
3'-UMP <=> Uridine. 3'-UMP + H2O <=> Uridine + Orthophosphate (R01877, EC 3.1.3.6). Catalysed by 5'/3'-nucleotidase: Tmari_1671.
Carbamate <=> Carbamoyl phosphate. ATP + Carbamate <=> ADP + Carbamoyl phosphate (R01395, EC 6.3.5.5). Catalysed by carbamoyl-phosphate synthase large subunit: Tmari_0554; carbamoyl-phosphate synthase small subunit: Tmari_0555.
D-Allose 6-phosphate <=> D-Allulose 6-phosphate (R09030, EC 5.3.1.6). Catalysed by ribose 5-phosphate isomerase B: Tmari_1084.
L-Selenocysteine <=> L-Alanine + Hydrogen selenide. L-Selenocysteine + Reduced acceptor <=> Hydrogen selenide + L-Alanine + Acceptor (R03599, EC 4.4.1.16). Catalysed by cysteine desulfurase / selenocysteine lyase: Tmari_1378.
Glutaminyl-tRNA <=> L-Glutamyl-tRNA(Gln). Glutaminyl-tRNA + L-Glutamate + Orthophosphate + ADP <=> L-Glutamyl-tRNA(Gln) + L-Glutamine + ATP + H2O (R03905, EC 6.3.5.7). Catalysed by aspartyl-tRNA(Asn)/glutamyl-tRNA(Gln) amidotransferase subunit A: Tmari_1277; aspartyl-tRNA(Asn)/glutamyl-tRNA(Gln) amidotransferase subunit B: Tmari_1278; aspartyl-tRNA(Asn)/glutamyl-tRNA(Gln) amidotransferase subunit C: Tmari_0250.
L-Glutamyl-tRNA(Gln) <=> L-Glutamate. ATP + L-Glutamate + tRNA(Gln) <=> AMP + Diphosphate + L-Glutamyl-tRNA(Gln) (R03651, EC 6.1.1.24). Catalysed by nondiscriminating glutamyl-tRNA synthetase: Tmari_1358.
3'-CMP <=> Cytidine. 3'-CMP + H2O <=> Cytidine + Orthophosphate (R02370, EC 3.1.3.6). Catalysed by 5'/3'-nucleotidase: Tmari_1671.
alpha-D-Galactosyl-(1->4)-beta-D-galactosyl-(1->4)-beta-D-glucosyl-(1<->1)-ceramide <=> Lactosylceramide. alpha-D-Galactosyl-(1->4)-beta-D-galactosyl-(1->4)-beta-D-glucosyl-(1<->1)-ceramide + H2O <=> D-Galactose + Lactosylceramide (R03618, EC 3.2.1.22). Catalysed by alpha-galactosidase: Tmari_1199.
Selenohomocysteine <=> L-Selenomethionine. Selenohomocysteine + 5-Methyltetrahydropteroyltri-L-glutamate <=> L-Selenomethionine + Tetrahydropteroyltri-L-glutamate (R09365, EC 2.1.1.13, 2.1.1.14). Catalysed by 5-methyltetrahydrofolate--homocysteine methyltransferase: Tmari_0266; 5-methyltetrahydropteroyltriglutamate--homocysteine methyltransferase: Tmari_1293.
L-Selenomethionine <=> Selenomethionyl-tRNA(Met). ATP + L-Selenomethionine + tRNA(Met) <=> AMP + Diphosphate + Selenomethionyl-tRNA(Met) (R04773, EC 6.1.1.10). Catalysed by methionyl-tRNA synthetase: Tmari_1089.
D-Urobilinogen <=> Bilirubin beta-diglucuronide. Bilirubin beta-diglucuronide + 2 H2O + 3 Reduced acceptor <=> D-Urobilinogen + 2 D-Glucuronate + 3 Acceptor (R04979, EC 3.2.1.31). Catalysed by beta-glucuronidase: Tmari_1066.
Guanosine 3'-phosphate <=> Guanosine. Guanosine 3'-phosphate + H2O <=> Guanosine + Orthophosphate (R02148, EC 3.1.3.6). Catalysed by 5'/3'-nucleotidase: Tmari_1671.
trans-3-Chloroallyl aldehyde <=> trans-3-Chloro-2-propene-1-ol. trans-3-Chloro-2-propene-1-ol + NAD+ <=> trans-3-Chloroallyl aldehyde + NADH + H+ (R05233, EC 1.1.1.1). Catalysed by alcohol dehydrogenase: Alcohol dehydrogenase, Tmari_0922.
cis-3-Chloroallyl aldehyde <=> cis-3-Chloro-2-propene-1-ol. cis-3-Chloro-2-propene-1-ol + NAD+ <=> cis-3-Chloroallyl aldehyde + NADH + H+ (R05234, EC 1.1.1.1). Catalysed by alcohol dehydrogenase: Alcohol dehydrogenase, Tmari_0922.
L-Allothreonine <=> Glycine. L-Allothreonine <=> Glycine + Acetaldehyde (R06171, EC 4.1.2.48). Catalysed by threonine aldolase: Tmari_1752.
1D-chiro-Inositol <=> 1-Keto-D-chiro-inositol. 1D-chiro-Inositol + NAD+ <=> 1-Keto-D-chiro-inositol + NADH + H+ (R09951, EC 1.1.1.369). Catalysed by myo-inositol 2-dehydrogenase / D-chiro-inositol 1-dehydrogenase: Tmari_0411.
Linamarin <=> Acetone cyanohydrin. Linamarin + H2O <=> Acetone cyanohydrin + beta-D-Glucose (R10040, EC 3.2.1.21). Catalysed by beta-glucosidase: Tmari_0022, Tmari_0073; beta-glucosidase: Tmari_1862.
Propane-1,2-diol <=> Hydroxyacetone. Propane-1,2-diol + NAD+ <=> Hydroxyacetone + NADH + H+ (R10717, EC 1.1.1.6). Catalysed by glycerol dehydrogenase: Tmari_0420.
(S)-2-Aminobutanoate <=> 2-Oxobutanoate. (S)-2-Aminobutanoate + 2-Oxoglutarate <=> 2-Oxobutanoate + L-Glutamate (R10991, EC 2.6.1.42). Catalysed by branched-chain amino acid aminotransferase: Tmari_0833.
Acyl-[acyl-carrier protein] <=> Acyl phosphate. Acyl-[acyl-carrier protein] + Orthophosphate <=> Acyl phosphate + Acyl-carrier protein (R12240, EC 2.3.1.274). Catalysed by phosphate acyltransferase: Tmari_0147.
Daidzin <=> Daidzein. Daidzin + H2O <=> Daidzein + beta-D-Glucose (R13051, EC 3.2.1.21). Catalysed by beta-glucosidase: Tmari_0022, Tmari_0073; beta-glucosidase: Tmari_1862.
Acyl-[acyl-carrier protein] + Malonyl-[acyl-carrier protein] <=> 3-Oxoacyl-[acyl-carrier protein] + CO2 + Acyl-carrier protein (R02768, EC 2.3.1.179). Catalysed by 3-oxoacyl-[acyl-carrier-protein] synthase II: Tmari_0803.

## Other genes on the map
Tmari_1624: ATP synthase A chain [K02108]
Tmari_1622: ATP synthase B chain [K02109]
Tmari_1623: ATP synthase C chain [K02110]
Tmari_1620: ATP synthase alpha chain [K02111; EC 7.1.2.2, 7.2.2.1]
Tmari_1618: ATP synthase beta chain [K02112; EC 7.1.2.2, 7.2.2.1]
Tmari_1621: ATP synthase delta chain [K02113]
Tmari_1617: ATP synthase epsilon chain [K02114]
Tmari_1619: ATP synthase gamma chain [K02115]
Tmari_0872: Cell division protein FtsI [Peptidoglycan synthetase] [K03587; EC 3.4.16.4]
Tmari_0888: Multimodular transpeptidase-transglycosylase [K05366; EC 2.4.99.28, 3.4.16.4]
Tmari_0589: Cell division protein FtsI [Peptidoglycan synthetase] [K05515; EC 3.4.16.4]

Name of this pathway: Metabolic pathways - Thermotoga maritima MSB8
KEGG pathway tmm01100

## Modules complete in this genome
Valine/isoleucine biosynthesis, pyruvate => valine / 2-oxobutanoate => isoleucine (M00019)
Cysteine biosynthesis, serine => cysteine (M00021)
Tryptophan biosynthesis, chorismate => tryptophan (M00023)
Histidine biosynthesis, PRPP => histidine (M00026)
Ornithine biosynthesis, glutamate => ornithine (M00028)
De novo purine biosynthesis, PRPP + glutamine => IMP (M00048)
De novo pyrimidine biosynthesis, glutamine (+ PRPP) => UMP (M00051)
Glucuronate degradation, glucuronate => pyruvate + glyceraldehyde-3P (M00061)
C1-unit interconversion, prokaryotes (M00140)
Glycolysis, core module involving three-carbon compounds (M00002)
Pentose phosphate pathway (Pentose phosphate cycle) (M00004)
PRPP biosynthesis, ribose-5P => PRPP (M00005)
Pentose phosphate pathway, oxidative phase, glucose-6P => ribulose-5P (M00006)
Glycolysis (Embden-Meyerhof pathway), glucose => pyruvate (M00001)
NAD biosynthesis, aspartate => quinolinate => NAD (M00115)
Pentose phosphate pathway, non-oxidative phase, fructose-6P => ribose-5P (M00007)
Proline biosynthesis, glutamate => proline (M00015)
Threonine biosynthesis, aspartate => homoserine => threonine (M00018)
Coenzyme A biosynthesis, pantothenate => CoA (M00120)
Glycine cleavage system (M00621)
Galactose degradation, Leloir pathway, galactose => alpha-D-glucose-1P (M00632)
UDP-Gal biosynthesis, Gal => UDP-Gal (M00554)
Isoleucine biosynthesis, threonine => 2-oxobutanoate => isoleucine (M00570)
F-type ATPase, prokaryotes and chloroplasts (M00157)
Phosphate acetyltransferase-acetate kinase pathway, acetyl-CoA => acetate (M00579)
Leucine biosynthesis, 2-oxoisovalerate => 2-oxoisocaproate (M00432)
Fatty acid biosynthesis, elongation (M00083)
Pyruvate oxidation, pyruvate => acetyl-CoA (M00307)
Arginine biosynthesis, ornithine => arginine (M00844)
Glycogen biosynthesis, glucose-1P => glycogen/starch (M00854)
UDP-GlcNAc biosynthesis, prokaryotes, Fru-6P => UDP-GlcNAc (M00909)
Pyridoxal phosphate biosynthesis, R5P + glyceraldehyde-3P + glutamine => pyridoxal-P (M00916)
UDP-MurNAc biosynthesis, Fru-6P => UDP-MurNAc (M00995)
GDP-Man biosynthesis, Fru-6P => GDP-Man (M01000)
